Central Metabolism in Trueperella pyogenes TP6375
Subsystem of EMBL GEMs Trueperella pyogenes TP6375, a genome-scale metabolic model of Trueperella pyogenes TP6375. It holds 4 reactions and 7 genes.
The model file names no subsystems; reactions are grouped by the subsystem or pathway that their identifiers have in BiGG, VMH, KEGG or MetaCyc, so a group may be only a fragment of its pathway.

reaction | equation | compartment | EC | gene rule | PMID
Inositol 2-dehydrogenase | Myo-Inositol + Nicotinamide adenine dinucleotide → H+ + Nicotinamide adenine dinucleotide - reduced + 2-Inosose | cytosol | 1.1.1.18 | WP_025296302.1 or WP_025296494.1 or WP_025296569.1 | -
3-oxoacid CoA-transferase (Succinyl-CoA: acetoacetate) | Acetoacetate + Succinyl-CoA → Acetoacetyl-CoA + Succinate | cytosol | 2.8.3.5 | - | -
Fumarate reductase / succinate dehydrogenase (irreversible) (periplasmic, membrane potential dissipating) | Menaquinone 8 [cytosol] + Succinate [cytosol] + 2 H+ [periplasm] → Fumarate [cytosol] + 2 H+ [cytosol] + Menaquinol 8 [cytosol] | several | - | AN946_RS05805 [WP_024963383_1] and AN946_RS05810 [WP_024963384_1] and AN946_RS05800 [WP_025296232_1] | -
Pyruvate,phosphate dikinase. | ATP + Phosphate + Pyruvate → AMP + H+ + Phosphoenolpyruvate + Diphosphate | cytosol | 2.7.9.1 | WP_024964554.1 | -

Genes: AN946_RS05805, AN946_RS05810, AN946_RS05800, WP_025296302.1, WP_025296494.1, WP_025296569.1, WP_024964554.1